Threonine and Lysine Metabolism in an organism or community that the file does not name
Subsystem of lane122s000601_bin.6.o (franciscozorrilla/soil_auxo), a genome-scale metabolic model of an organism or community that the file does not name. It holds 11 reactions and 9 genes.
The model file names no subsystems; reactions are grouped by the subsystem or pathway that their identifiers have in BiGG, VMH, KEGG or MetaCyc, so a group may be only a fragment of its pathway.

1. Aspartate-semialdehyde dehydrogenase (ASAD), EC 1.2.1.11
   L-Aspartate 4-semialdehyde + NADP+ + Phosphate ⇌ 4-Phospho-L-aspartate + H+ + NADPH  (cytosol)
   Genes: k141_640841_flag_1_multi_2_0000_len_1905_3

2. Aspartate kinase (ASPK), EC 2.7.2.4
   L-Aspartate + ATP ⇌ 4-Phospho-L-aspartate + ADP  (cytosol)
   Genes: k141_232565_flag_1_multi_3_0000_len_4162_3

3. Dihydrodipicolinate synthase (DHDPS)
   L-Aspartate 4-semialdehyde + Pyruvate → 2,3-Dihydrodipicolinate + 2 H2O + H+  (cytosol)

4. Dihydrodipicolinate reductase (NADPH) (DHDPRy), EC 1.3.1.26
   2,3-Dihydrodipicolinate + H+ + NADPH → NADP+ + 2,3,4,5-Tetrahydrodipicolinate  (cytosol)
   Genes: k141_181745_flag_1_multi_3_9945_len_2887_3

5. Tetrahydrodipicolinate succinylase (THDPS), EC 2.3.1.117
   H2O + Succinyl-CoA + 2,3,4,5-Tetrahydrodipicolinate → CoA + N-Succinyl-2-L-amino-6-oxoheptanedioate  (cytosol)
   Genes: k141_457709_flag_1_multi_4_0000_len_2978_1

6. Succinyldiaminopimelate transaminase (SDPTA), EC 2.6.1.17
   2-Oxoglutarate + N-Succinyl-LL-2,6-diaminoheptanedioate ⇌ L-Glutamate + N-Succinyl-2-L-amino-6-oxoheptanedioate  (cytosol)
   Genes: k141_310814_flag_1_multi_3_0000_len_1970_2

7. Succinyl-diaminopimelate desuccinylase (SDPDS), EC 3.5.1.18
   H2O + N-Succinyl-LL-2,6-diaminoheptanedioate → LL-2,6-Diaminoheptanedioate + Succinate  (cytosol)

8. Diaminopimelate epimerase (DAPE), EC 5.1.1.7
   LL-2,6-Diaminoheptanedioate ⇌ Meso-2,6-Diaminoheptanedioate  (cytosol)
   Genes: k141_475568_flag_1_multi_4_0000_len_2988_3

9. Diaminopimelate decarboxylase (DAPDC), EC 4.1.1.20
   Meso-2,6-Diaminoheptanedioate + H+ → CO2 + L-Lysine  (cytosol)
   Genes: k141_92739_flag_1_multi_3_0000_len_2672_1

10. Threonine synthase (THRS), EC 4.2.3.1
   H2O + O-Phospho-L-homoserine → Phosphate + L-Threonine  (cytosol)
   Genes: k141_256863_flag_1_multi_3_0000_len_2884_3

11. Threonine aldolase (THRA), EC 4.1.2.48, 4.1.2.5
   L-Threonine → Acetaldehyde + Glycine  (cytosol)
   Genes: k141_437428_flag_1_multi_2_0000_len_1526_2